Glycine and Serine Metabolism in an organism or community that the file does not name
Subsystem of L_fermentum (behzadk/ParaGEM), a genome-scale metabolic model of an organism or community that the file does not name. It holds 9 reactions and 9 genes.
The model file names no subsystems; reactions are grouped by the subsystem or pathway that their identifiers have in BiGG, VMH, KEGG or MetaCyc, so a group may be only a fragment of its pathway.

1. D-serine dehydrogenase (DSERDHr)
   NADP+ + D-Serine <=> 2-Aminomalonate semialdehyde + H+ + NADPH  (cytosol)
   Genes: EEI22688_1

2. L-serine dehydrogenase (LSERDHr), EC 1.1.1.276
   NADP+ + L-Serine <=> 2-Aminomalonate semialdehyde + H+ + NADPH  (cytosol)
   Genes: EEI22688_1

3. Glycerate kinase (GLYCK2), EC 2.7.1.31
   ATP + (R)-Glycerate => D-Glycerate 2-phosphate + ADP + H+  (cytosol)
   Genes: EEI22446_1

4. Phosphoglycerate dehydrogenase (PGCD), EC 1.1.1.95
   3-Phospho-D-glycerate + NAD+ => 3-Phosphohydroxypyruvate + H+ + NADH  (cytosol)
   Genes: EEI22281_1 or EEI22867_1

5. Phosphoserine transaminase (PSERT), EC 2.6.1.52
   3-Phosphohydroxypyruvate + L-Glutamate => 2-Oxoglutarate + O-Phospho-L-serine  (cytosol)
   Genes: EEI22282_1

6. Phosphoserine phosphatase (L-serine) (PSP_L), EC 3.1.3.3
   H2O + O-Phospho-L-serine => Phosphate + L-Serine  (cytosol)
   Genes: EEI21905_1

7. Glycine hydroxymethyltransferase, reversible (GHMT2r), EC 2.1.2.1
   L-Serine + 5,6,7,8-Tetrahydrofolate <=> Glycine + H2O + 5,10-Methylenetetrahydrofolate  (cytosol)
   Genes: EEI22468_1

8. Glycine C-acetyltransferase (GLYAT), EC 2.3.1.37
   Acetyl-CoA + Glycine <=> L-2-Amino-3-oxobutanoate + CoA  (cytosol)

9. L-serine deaminase (SERD_L), EC 4.3.1.19
   L-Serine => Ammonium + Pyruvate  (cytosol)
   Genes: EEI22210_1 and EEI22211_1

Genes: EEI22688_1, EEI22468_1, EEI22446_1, EEI22281_1, EEI22867_1, EEI22282_1, EEI21905_1, EEI22210_1, EEI22211_1